Organism: Bos taurus
Category: Metabolic
Propagated by homology from PW039138

Description
A triglyceride (TG, triacylglycerol, TAG, or triacylglyceride) is an ester derived from glycerol and three fatty acids. Triglycerides are the main constituents of body fat in humans and other animals, as well as vegetable fat. They are also present in the blood to enable the bidirectional transference of adipose fat and blood glucose from the liver, and are a major component of human skin oils. (Wikipedia) De novo biosynthesis of triglycerides is also known as the phosphatidic acid pathway, and it is mainly associated with the liver and adipose tissue. All membrane-localized enzymes are coloured dark green in the image. First, dihydroxyacetone phosphate (or glycerone phosphate) from glycolysis is used by the cytosolic enzyme glycerol-3-phosphate dehydrogenase [NAD(+)] to synthesize sn-glycerol 3-phosphate. Second, the mitochondrial outer membrane enzyme glycerol-3-phosphate acyltransferase esterifies an acyl-group to the sn-1 position of sn-glycerol 3-phosphate to form 1-acyl-sn-glycerol 3-phosphate (lysophosphatidic acid or LPA). The next three steps are localized to the endoplasmic reticulum membrane. The enzyme 1-acyl-sn-glycerol-3-phosphate acyltransferase converts LPA into phosphatidic acid (1,2-diacyl-sn-glycerol 3-phosphate) by esterifying an acyl-group to the sn-2 position of the glycerol backbone. Next, magnesium-dependent phosphatidate phosphatase catalyzes the conversion of phosphatidic acid into diacylglycerol. Last, the enzyme diacylglycerol O-acyltransferase synthesizes triacylglycerol from diacylglycerol and a fatty acyl-CoA.

Reactions among these elements
1. Dihydroxyacetone phosphate + NADH => Glycerol 3-phosphate + NAD; catalyst: Glycerol-3-phosphate dehydrogenase [NAD(+)], cytoplasmic (GPD1)
2. Anteisoheneicosanoyl-CoA + Glycerol 3-phosphate => Coenzyme A + LysoPA(a-21:0/0:0); catalyst: Glycerol-3-phosphate acyltransferase (GNPAT)
3. LysoPA(a-21:0/0:0) + Octanoyl-CoA => Coenzyme A + PA(a-21:0/8:0); catalyst: 1-Acyl-sn-glycerol-3-phosphate acyltransferase
4. PA(a-21:0/8:0) + Water => DG(a-21:0/8:0/0:0) + Phosphate; catalyst: Phosphatidate phosphatase
5. DG(a-21:0/8:0/0:0) + Isohexadecanoyl-CoA => TG(a-21:0/8:0/i-16:0) + Coenzyme A; catalyst: Diacylglycerol O-acyltransferase

Proteins
Glycerol-3-phosphate dehydrogenase [NAD(+)], cytoplasmic (GPD1, Q5EA88)

Metabolites
Anteisoheneicosanoyl-CoA; Coenzyme A; DG(a-21:0/8:0/0:0); Dihydroxyacetone phosphate; Glycerol 3-phosphate; Hydrogen Ion; Isohexadecanoyl-CoA; LysoPA(a-21:0/0:0); NAD; NADH; Octanoyl-CoA; PA(a-21:0/8:0); Phosphate; TG(a-21:0/8:0/i-16:0); Water

Pathway: De Novo Triacylglycerol Biosynthesis TG(a-21:0/8:0/i-16:0) (PW164343)